Pathway: beta-Alanine metabolism - Paenibacillus polymyxa M1
KEGG pathway ppo00410
Organism: Paenibacillus polymyxa M1 (Prokaryotes > Bacteria > Bacilli > Paenibacillus)
The steps and any description are KEGG's general ones. This genome's genes are matched to them by orthology.
Class: Metabolism > Metabolism of other amino acids

## Reactions
- beta-Alanine => Pantothenate. ATP + (R)-Pantoate + beta-Alanine <=> AMP + Diphosphate + Pantothenate (R02473, EC 6.3.2.1). Catalysed by pantoate--beta-alanine ligase: panC (PPM_2902).
- L-Aspartate => beta-Alanine. L-Aspartate <=> beta-Alanine + CO2 (R00489, EC 4.1.1.11, 4.1.1.15). Catalysed by aspartate 1-decarboxylase: panD (PPM_2901); glutamate decarboxylase: shmt1 (PPM_p0044).
- 3-Aminopropanal => beta-Alanine. 3-Aminopropanal + NAD+ + H2O <=> beta-Alanine + NADH + H+ (R00904, EC 1.2.1.3). Catalysed by aldehyde dehydrogenase (NAD+): aldH (PPM_0074).
- 4-Aminobutyraldehyde => 4-Aminobutanoate. 4-Aminobutyraldehyde + NAD+ + H2O <=> 4-Aminobutanoate + NADH + H+ (R02549, EC 1.2.1.3). Catalysed by aldehyde dehydrogenase (NAD+): aldH.
